Pyruvate metabolism - Microbacterium sp. CGR1
KEGG pathway mim00620
Organism: Microbacterium sp. CGR1 (Prokaryotes > Bacteria > Actinomycetota > Microbacterium)
Derived from the reference map by orthology, which does not show that the pathway is active here.
Class: Metabolism > Carbohydrate metabolism

## Pyruvate oxidation, pyruvate => acetyl-CoA (module M00307, complete in this genome)
(1) Pyruvate + Thiamin diphosphate => 2-(alpha-Hydroxyethyl)thiamine diphosphate. Pyruvate + Thiamin diphosphate <=> 2-(alpha-Hydroxyethyl)thiamine diphosphate + CO2 (R00014, EC 1.2.4.1). Catalysed by pyruvate dehydrogenase E1 component: AKG07_05045.
(2) 2-(alpha-Hydroxyethyl)thiamine diphosphate + Enzyme N6-(lipoyl)lysine <=> [Dihydrolipoyllysine-residue acetyltransferase] S-acetyldihydrolipoyllysine + Thiamin diphosphate (R03270, EC 1.2.4.1). Catalysed by pyruvate dehydrogenase E1 component: AKG07_05045.
(3) [Dihydrolipoyllysine-residue acetyltransferase] S-acetyldihydrolipoyllysine <=> Acetyl-CoA + Enzyme N6-(dihydrolipoyl)lysine. Acetyl-CoA + Enzyme N6-(dihydrolipoyl)lysine <=> CoA + [Dihydrolipoyllysine-residue acetyltransferase] S-acetyldihydrolipoyllysine (R02569, EC 2.3.1.12). Catalysed by pyruvate dehydrogenase E2 component (dihydrolipoyllysine-residue acetyltransferase): AKG07_04480.
Alternative to steps 1-3: Pyruvate => Acetyl-CoA. Pyruvate + CoA + NAD+ <=> Acetyl-CoA + CO2 + NADH + H+ (R00209, EC 1.2.1.104). Catalysed by pyruvate dehydrogenase E1 component: AKG07_05045; dihydrolipoyl dehydrogenase: AKG07_04475, AKG07_06270; pyruvate dehydrogenase E2 component (dihydrolipoyllysine-residue acetyltransferase): AKG07_04480.
(4) Enzyme N6-(dihydrolipoyl)lysine <=> Enzyme N6-(lipoyl)lysine. Enzyme N6-(dihydrolipoyl)lysine + NAD+ <=> Enzyme N6-(lipoyl)lysine + NADH + H+ (R07618, EC 1.8.1.4). Catalysed by dihydrolipoyl dehydrogenase: AKG07_04475, AKG07_06270.

## Phosphate acetyltransferase-acetate kinase pathway, acetyl-CoA => acetate (module M00579, complete in this genome)
(1) Acetyl-CoA <=> Acetyl phosphate. Acetyl-CoA + Orthophosphate <=> CoA + Acetyl phosphate (R00230, EC 2.3.1.8). Catalysed by phosphate acetyltransferase: AKG07_08140.
(2) Acetyl phosphate <=> Acetate. ATP + Acetate <=> ADP + Acetyl phosphate (R00315, EC 2.7.2.1). Catalysed by acetate kinase: AKG07_08135.

## CAM (Crassulacean acid metabolism), dark (module M00168, complete in this genome)
(1) Phosphoenolpyruvate + CO2 => Oxaloacetate. Orthophosphate + Oxaloacetate <=> H2O + Phosphoenolpyruvate + CO2 (R00345, EC 4.1.1.31). Catalysed by phosphoenolpyruvate carboxylase: AKG07_00600.
(2) Oxaloacetate <=> (S)-Malate. (S)-Malate + NAD+ <=> Oxaloacetate + NADH + H+ (R00342, EC 1.1.1.37). Catalysed by malate dehydrogenase: AKG07_15395.

## Further reactions
Phosphoenolpyruvate => Pyruvate. ATP + Pyruvate <=> ADP + Phosphoenolpyruvate (R00200, EC 2.7.1.40). Catalysed by pyruvate kinase: AKG07_03910.
Acetate <=> Acetyl adenylate. ATP + Acetate <=> Diphosphate + Acetyl adenylate (R00316, EC 6.2.1.1). Catalysed by acetyl-CoA synthetase: AKG07_05955, AKG07_08035, AKG07_12180.
Acetyl adenylate <=> Acetyl-CoA. Acetyl adenylate + CoA <=> AMP + Acetyl-CoA (R00236, EC 6.2.1.1). Catalysed by acetyl-CoA synthetase: AKG07_05955, AKG07_08035, AKG07_12180.
Acetyl-CoA => Acetoacetyl-CoA. 2 Acetyl-CoA <=> CoA + Acetoacetyl-CoA (R00238, EC 2.3.1.9). Catalysed by acetyl-CoA C-acetyltransferase: AKG07_02745.
Acetyl-CoA => (S)-Malate. (S)-Malate + CoA <=> Acetyl-CoA + H2O + Glyoxylate (R00472, EC 2.3.3.9). Catalysed by malate synthase: AKG07_08405.
Pyruvate => Oxaloacetate. ATP + Pyruvate + HCO3- <=> ADP + Orthophosphate + Oxaloacetate (R00344, EC 6.4.1.1). Catalysed by pyruvate carboxylase: AKG07_06240.
Pyruvate => Acetate. Pyruvate + Ubiquinone + H2O <=> Acetate + Ubiquinol + CO2 (R03145, EC 1.2.5.1). Catalysed by pyruvate dehydrogenase (quinone): AKG07_08345.
Acetyl-CoA => Malonyl-CoA. ATP + Acetyl-CoA + HCO3- <=> ADP + Orthophosphate + Malonyl-CoA (R00742, EC 6.4.1.2). Catalysed by acetyl-CoA/propionyl-CoA/long-chain acyl-CoA carboxylase, biotin carboxylase, biotin carboxyl carrier protein: AKG07_06870, AKG07_14940.
Acetyl-CoA => alpha-Isopropylmalate. alpha-Isopropylmalate + CoA <=> Acetyl-CoA + 3-Methyl-2-oxobutanoic acid + H2O (R01213, EC 2.3.3.13). Catalysed by 2-isopropylmalate synthase: AKG07_05395.
Phosphoenolpyruvate => Pyruvate. Nucleoside triphosphate + Pyruvate <=> NDP + Phosphoenolpyruvate (R02320, EC 2.7.1.40). Catalysed by pyruvate kinase: AKG07_03910.
Oxaloacetate <=> Phosphoenolpyruvate. GTP + Oxaloacetate <=> GDP + Phosphoenolpyruvate + CO2 (R00431, EC 4.1.1.32). Catalysed by phosphoenolpyruvate carboxykinase (GTP): AKG07_00460.
Oxaloacetate <=> Phosphoenolpyruvate. ITP + Oxaloacetate <=> IDP + Phosphoenolpyruvate + CO2 (R00726, EC 4.1.1.32). Catalysed by phosphoenolpyruvate carboxykinase (GTP): AKG07_00460.
(S)-Malate <=> Fumarate. (S)-Malate <=> Fumarate + H2O (R01082, EC 4.2.1.2). Catalysed by fumarate hydratase, class II: aspA (AKG07_00780).
(S)-Malate <=> Oxaloacetate. (S)-Malate + FAD <=> Oxaloacetate + FADH2 (R01257, EC 1.1.5.4). Catalysed by malate dehydrogenase (quinone): AKG07_08090.
(S)-Lactate <=> Pyruvate. (S)-Lactate + NAD+ <=> Pyruvate + NADH + H+ (R00703, EC 1.1.1.27). Catalysed by L-lactate dehydrogenase: AKG07_17140.
Ethanol <=> Acetaldehyde. Ethanol + NADP+ <=> Acetaldehyde + NADPH + H+ (R00746, EC 1.1.1.2). Catalysed by alcohol dehydrogenase (NADP+): AKG07_15245.
Acetaldehyde <=> Acetate. Acetaldehyde + NAD+ + H2O <=> Acetate + NADH + H+ (R00710, EC 1.2.1.3). Catalysed by aldehyde dehydrogenase (NAD+): AKG07_05785.
Acetaldehyde <=> Acetate. Acetaldehyde + NADP+ + H2O <=> Acetate + NADPH + H+ (R00711, EC 1.2.1.-). Catalysed by aldehyde dehydrogenase: AKG07_12550.
Ethanol <=> Acetaldehyde. Ethanol + NAD+ <=> Acetaldehyde + NADH + H+ (R00754, EC 1.1.1.1). Catalysed by alcohol dehydrogenase, propanol-preferring: AKG07_14110.

## Other genes on the map
AKG07_08075: lactate dehydrogenase [K29125; EC 1.1.5.15]

## Modules complete in this genome
Phosphate acetyltransferase-acetate kinase pathway, acetyl-CoA => acetate (M00579)
CAM (Crassulacean acid metabolism), dark (M00168)
Pyruvate oxidation, pyruvate => acetyl-CoA (M00307)
